Pyrimidine catabolism in Gemella sanguinis M325
Subsystem of AGORA 1.03 Gemella sanguinis M325, a genome-scale metabolic model of Gemella sanguinis M325. It holds 8 reactions and 5 genes.

reaction | equation | compartment | EC | gene rule | PMID
DCMPDA: DCMP Deaminase | dCMP + H2O + H+ <-> dUMP + Ammonium | cytosol | 3.5.4.12 | g.2335.peg.7 | -
DCTPAH: dCTP aminohydrolase (dUMP-forming) | dCTP + 2 H2O -> dUMP + Ammonium + Diphosphate | cytosol | - | g.2335.peg.547 | -
DCYTD: Deoxycytidine Deaminase | Deoxycytidine + H2O + H+ -> Deoxyuridine + Ammonium | cytosol | 3.5.4.5 | ((g.2335.peg.547)) or ((g.2335.peg.1541)) | -
DHPM1: Dihydropyrimidinase (5, 6-Dihydrouracil) | 5,6-dihydrouracil + H2O -> N-carbamoyl-beta-alaninate + H+ | cytosol | 3.5.2.2 | g.2335.peg.32 | -
DHPM2: Dihydropyrimidinase (Dihydrothymine) | 5,6-dihydrothymine + H2O -> 3-Ureidoisobutyrate + H+ | cytosol | 3.5.2.2 | g.2335.peg.32 | -
CYTD: Cytidine Deaminase | Cytidine + H2O + H+ -> Ammonium + Uridine | cytosol | 3.5.4.5 | ((g.2335.peg.547)) or ((g.2335.peg.1541)) | -
PYNP2r: Pyrimidine-Nucleoside Phosphorylase (Uracil) | phosphate + Uridine <-> alpha-D-Ribose 1-phosphate + uracil | cytosol | 2.4.2.2, 2.4.2.3 | g.2335.peg.1419 | -
PYNP1r: pyrimidine nucleoside phosphorylase cytosine | cytosine + alpha-D-Ribose 1-phosphate <-> Cytidine + phosphate | cytosol | - | g.2335.peg.1419 | -

Genes: g.2335.peg.547, g.2335.peg.1541, g.2335.peg.7, g.2335.peg.32, g.2335.peg.1419